A KEGG organism pathway
Organism: Proteus hauseri (Prokaryotes > Bacteria > Enterobacteria > Proteus) (part 3 of 8)
The steps and any description are KEGG's general ones. This genome's genes are matched to them by orthology.

Reaction sequence 17:
(6) New starting compound: Aminoimidazole ribotide <=> 4-Amino-2-methyl-5-(phosphooxymethyl)pyrimidine. Aminoimidazole ribotide + S-Adenosyl-L-methionine <=> 4-Amino-2-methyl-5-(phosphooxymethyl)pyrimidine + 5'-Deoxyadenosine + L-Methionine + Formate + CO (R03472, EC 4.1.99.17). Catalysed by phosphomethylpyrimidine synthase: PH4a_05465.
(7) 4-Amino-2-methyl-5-(phosphooxymethyl)pyrimidine <=> 4-Amino-5-hydroxymethyl-2-methylpyrimidine diphosphate. ATP + 4-Amino-2-methyl-5-(phosphooxymethyl)pyrimidine <=> ADP + 4-Amino-5-hydroxymethyl-2-methylpyrimidine diphosphate (R04509, EC 2.7.4.7). Catalysed by hydroxymethylpyrimidine/phosphomethylpyrimidine kinase: thiD (PH4a_17620).
(8) 4-Amino-5-hydroxymethyl-2-methylpyrimidine diphosphate + 2-(2-Carboxy-4-methylthiazol-5-yl)ethyl phosphate <=> Thiamin monophosphate. 4-Amino-5-hydroxymethyl-2-methylpyrimidine diphosphate + 2-(2-Carboxy-4-methylthiazol-5-yl)ethyl phosphate <=> Thiamin monophosphate + Diphosphate + CO2 (R10712, EC 2.5.1.3). Catalysed by thiamine-phosphate pyrophosphorylase: PH4a_05470.
(9) Thiamin monophosphate <=> Thiamin diphosphate. ATP + Thiamin monophosphate <=> ADP + Thiamin diphosphate (R00617, EC 2.7.4.16). Catalysed by thiamine-monophosphate kinase: PH4a_10420.

Reaction sequence 18:
(1) ADP <=> dADP. dADP + Thioredoxin disulfide + H2O <=> Thioredoxin + ADP (R02017, EC 1.17.4.1). Catalysed by ribonucleoside-diphosphate reductase alpha chain: PH4a_00380, PH4a_11825; ribonucleoside-diphosphate reductase beta chain: PH4a_00385, nrdF (PH4a_11820).
(2) dADP <=> dATP. ATP + dADP <=> ADP + dATP (R01137, EC 2.7.4.6). Catalysed by nucleoside-diphosphate kinase: PH4a_01470.
(3) New starting compound: GDP <=> dGDP. dGDP + Thioredoxin disulfide + H2O <=> GDP + Thioredoxin (R02019, EC 1.17.4.1). Catalysed by ribonucleoside-diphosphate reductase alpha chain: PH4a_00380, PH4a_11825; ribonucleoside-diphosphate reductase beta chain: PH4a_00385, nrdF.
(4) dGDP <=> dGTP. ATP + dGDP <=> ADP + dGTP (R01857, EC 2.7.4.6). Catalysed by nucleoside-diphosphate kinase: PH4a_01470.
(5) New starting compound: CDP <=> dCDP. dCDP + Thioredoxin disulfide + H2O <=> Thioredoxin + CDP (R02024, EC 1.17.4.1). Catalysed by ribonucleoside-diphosphate reductase alpha chain: PH4a_00380, PH4a_11825; ribonucleoside-diphosphate reductase beta chain: PH4a_00385, nrdF.
(6) dCDP <=> dCTP. ATP + dCDP <=> ADP + dCTP (R02326, EC 2.7.4.6). Catalysed by nucleoside-diphosphate kinase: PH4a_01470.
(7) New starting compound: UDP <=> dUDP. dUDP + Thioredoxin disulfide + H2O <=> Thioredoxin + UDP (R02018, EC 1.17.4.1). Catalysed by ribonucleoside-diphosphate reductase alpha chain: PH4a_00380, PH4a_11825; ribonucleoside-diphosphate reductase beta chain: PH4a_00385, nrdF.
(8) dUDP <=> dUTP. ATP + dUDP <=> ADP + dUTP (R02331, EC 2.7.4.6). Catalysed by nucleoside-diphosphate kinase: PH4a_01470.

Reaction sequence 19:
(1) Oxaloacetate <=> Phosphoenolpyruvate. ATP + Oxaloacetate <=> ADP + Phosphoenolpyruvate + CO2 (R00341, EC 4.1.1.49). Catalysed by phosphoenolpyruvate carboxykinase (ATP): pckA (PH4a_06630).
(2) Phosphoenolpyruvate <=> 2-Phospho-D-glycerate. 2-Phospho-D-glycerate <=> Phosphoenolpyruvate + H2O (R00658, EC 4.2.1.11). Catalysed by enolase 1/2/3: PH4a_11070.
(3) 2-Phospho-D-glycerate <=> 3-Phospho-D-glycerate (R01518, EC 5.4.2.11). Catalysed by 2,3-bisphosphoglycerate-dependent phosphoglycerate mutase: PH4a_12310; 2,3-bisphosphoglycerate-dependent phosphoglycerate mutase: PH4a_10000.
(4) 3-Phospho-D-glycerate <=> 3-Phospho-D-glyceroyl phosphate. ATP + 3-Phospho-D-glycerate <=> ADP + 3-Phospho-D-glyceroyl phosphate (R01512, EC 2.7.2.3). Catalysed by phosphoglycerate kinase: PH4a_11140.
(5) 3-Phospho-D-glyceroyl phosphate <=> D-Glyceraldehyde 3-phosphate. D-Glyceraldehyde 3-phosphate + Orthophosphate + NAD+ <=> 3-Phospho-D-glyceroyl phosphate + NADH + H+ (R01061, EC 1.2.1.12). Catalysed by glyceraldehyde 3-phosphate dehydrogenase (phosphorylating): PH4a_16855.
(6) D-Glyceraldehyde 3-phosphate <=> Glycerone phosphate (R01015, EC 5.3.1.1). Catalysed by triosephosphate isomerase (TIM): PH4a_07430.
(7) Glycerone phosphate + D-Glyceraldehyde 3-phosphate <=> D-Fructose 1,6-bisphosphate. D-Fructose 1,6-bisphosphate <=> Glycerone phosphate + D-Glyceraldehyde 3-phosphate (R01068, EC 4.1.2.13). Catalysed by fructose-bisphosphate aldolase, class II: PH4a_11145; fructose-bisphosphate aldolase, class I: PH4a_17615.
(8) D-Fructose 1,6-bisphosphate <=> D-Fructose 6-phosphate. D-Fructose 1,6-bisphosphate + H2O <=> D-Fructose 6-phosphate + Orthophosphate (R00762, EC 3.1.3.11). Catalysed by fructose-1,6-bisphosphatase II: glpX (PH4a_16995); fructose-1,6-bisphosphatase I: PH4a_08435.

Reaction sequence 20:
(1) L-Glutamyl-tRNA(Glu) <=> (S)-4-Amino-5-oxopentanoate. Reaction R04109 (PH4a_16355), as in step 2 of reaction sequence 8.
(2) (S)-4-Amino-5-oxopentanoate <=> 5-Aminolevulinate. Reaction R02272 (hemL), as in step 3 of reaction sequence 8.
(3) 5-Aminolevulinate <=> Porphobilinogen. Reaction R00036 (PH4a_16600), as in step 4 of reaction sequence 8.
(4) Porphobilinogen <=> Hydroxymethylbilane. Reaction R00084 (PH4a_08130), as in step 5 of reaction sequence 8.
(5) Hydroxymethylbilane <=> Uroporphyrinogen III. Reaction R03165 (PH4a_08125), as in step 6 of reaction sequence 8.
(6) Uroporphyrinogen III <=> Precorrin 2. 2 S-Adenosyl-L-methionine + Uroporphyrinogen III <=> 2 S-Adenosyl-L-homocysteine + Precorrin 2 (R03194, EC 2.1.1.107). Catalysed by uroporphyrin-III C-methyltransferase / precorrin-2 dehydrogenase / sirohydrochlorin ferrochelatase: cobA (PH4a_03465), cobA (PH4a_16710); uroporphyrin-III C-methyltransferase: PH4a_08120.
(7) Precorrin 2 <=> Sirohydrochlorin. Precorrin 2 + NAD+ <=> Sirohydrochlorin + NADH + H+ (R03947, EC 1.3.1.76). Catalysed by uroporphyrin-III C-methyltransferase / precorrin-2 dehydrogenase / sirohydrochlorin ferrochelatase: cobA.
(8) Sirohydrochlorin <=> Siroheme. Siroheme + 2 H+ <=> Fe2+ + Sirohydrochlorin (R02864, EC 4.99.1.4). Catalysed by uroporphyrin-III C-methyltransferase / precorrin-2 dehydrogenase / sirohydrochlorin ferrochelatase: cobA.

Reaction sequence 21:
(1) Chorismate <=> 4-Hydroxybenzoate. Reaction R01302 (PH4a_05315), as in step 1 of reaction sequence 16.
(2) 4-Hydroxybenzoate + all-trans-Polyprenyl diphosphate <=> 4-Hydroxy-3-polyprenylbenzoate. Reaction R05000 (ubiA), as in step 2 of reaction sequence 16.
(3) 4-Hydroxy-3-polyprenylbenzoate <=> 2-Polyprenylphenol. Reaction R04985 (PH4a_09110, PH4a_00670), as in step 3 of reaction sequence 16.
(4) 2-Polyprenylphenol <=> 2-Polyprenyl-6-hydroxyphenol. 2-Polyprenylphenol + Prephenate + Acceptor <=> 2-Polyprenyl-6-hydroxyphenol + Phenylpyruvate + CO2 + Reduced acceptor (R13439, EC 1.97.1.15). Catalysed by 2-(all-trans-polyprenyl)phenol 6-hydroxylase (prephenate) UbiU: PH4a_08620; 2-(all-trans-polyprenyl)phenol 6-hydroxylase (prephenate) UbiV: PH4a_08615.
(5) 2-Polyprenyl-6-hydroxyphenol <=> 2-Polyprenyl-6-methoxyphenol. Reaction R08769 (PH4a_00370), as in step 5 of reaction sequence 16.
(6) 2-Polyprenyl-6-methoxyphenol <=> 2-Methoxy-6-all-trans-polyprenyl-1,4-benzoquinol. 2-Polyprenyl-6-methoxyphenol + Prephenate + Acceptor <=> 2-Methoxy-6-all-trans-polyprenyl-1,4-benzoquinol + Phenylpyruvate + CO2 + Reduced acceptor (R13440, EC 1.97.1.15). Catalysed by 2-(all-trans-polyprenyl)phenol 6-hydroxylase (prephenate) UbiU: PH4a_08620; 2-(all-trans-polyprenyl)phenol 6-hydroxylase (prephenate) UbiV: PH4a_08615.
(7) 2-Methoxy-6-all-trans-polyprenyl-1,4-benzoquinol <=> 5-Methoxy-2-methyl-3-(all-trans-polyprenyl)benzene-1,4-diol. Reaction R09737 (PH4a_09070), as in step 7 of reaction sequence 16.
(8) 5-Methoxy-2-methyl-3-(all-trans-polyprenyl)benzene-1,4-diol <=> 3-Demethylubiquinol. 5-Methoxy-2-methyl-3-(all-trans-polyprenyl)benzene-1,4-diol + Prephenate + Acceptor <=> 3-Demethylubiquinol + Phenylpyruvate + CO2 + Reduced acceptor (R13441, EC 1.97.1.15). Catalysed by 2-(all-trans-polyprenyl)phenol 6-hydroxylase (prephenate) UbiU: PH4a_08620; 2-(all-trans-polyprenyl)phenol 6-hydroxylase (prephenate) UbiV: PH4a_08615.
(9) 3-Demethylubiquinol <=> Ubiquinol. Reaction R12657 (PH4a_00370), as in step 9 of reaction sequence 16.

Reaction sequence 22:
(1) GTP <=> Formamidopyrimidine nucleoside triphosphate. Reaction R00428 (PH4a_12660), as in step 1 of reaction sequence 3.
(2) Formamidopyrimidine nucleoside triphosphate <=> 2,5-Diaminopyrimidine nucleoside triphosphate. Reaction R05046 (PH4a_12660), as in step 2 of reaction sequence 3.
(3) 2,5-Diaminopyrimidine nucleoside triphosphate <=> 2,5-Diamino-6-(5'-triphosphoryl-3',4'-trihydroxy-2'-oxopentyl)-amino-4-oxopyrimidine. Reaction R05048 (PH4a_12660), as in step 3 of reaction sequence 3.
(4) 2,5-Diamino-6-(5'-triphosphoryl-3',4'-trihydroxy-2'-oxopentyl)-amino-4-oxopyrimidine <=> 7,8-Dihydroneopterin 3'-triphosphate. Reaction R04639 (PH4a_12660), as in step 4 of reaction sequence 3.
(5) 7,8-Dihydroneopterin 3'-triphosphate <=> 6-Carboxy-5,6,7,8-tetrahydropterin. 7,8-Dihydroneopterin 3'-triphosphate + H2O <=> 6-Carboxy-5,6,7,8-tetrahydropterin + Acetaldehyde + Triphosphate (R09959, EC 4.1.2.50). Catalysed by 6-pyruvoyltetrahydropterin/6-carboxytetrahydropterin synthase: queD (PH4a_03485).
(6) 6-Carboxy-5,6,7,8-tetrahydropterin <=> 7-Carboxy-7-carbaguanine. 6-Carboxy-5,6,7,8-tetrahydropterin <=> 7-Carboxy-7-carbaguanine + Ammonia (R10002, EC 4.3.99.3). Catalysed by 7-carboxy-7-deazaguanine synthase: PH4a_03490.
(7) 7-Carboxy-7-carbaguanine <=> 7-Cyano-7-carbaguanine. 2 ATP + Ammonia + 7-Carboxy-7-carbaguanine <=> 2 AMP + 2 Diphosphate + 7-Cyano-7-carbaguanine (R09978, EC 6.3.4.20). Catalysed by 7-cyano-7-deazaguanine synthase: PH4a_10600.
(8) 7-Cyano-7-carbaguanine <=> 7-Aminomethyl-7-carbaguanine. 7-Aminomethyl-7-carbaguanine + 2 NADP+ <=> 7-Cyano-7-carbaguanine + 2 NADPH + 2 H+ (R07605, EC 1.7.1.13). Catalysed by 7-cyano-7-deazaguanine reductase: PH4a_03730.

Reaction sequence 23:
(1) Phosphoenolpyruvate + D-Erythrose 4-phosphate <=> 2-Dehydro-3-deoxy-D-arabino-heptonate 7-phosphate. Phosphoenolpyruvate + D-Erythrose 4-phosphate + H2O <=> 2-Dehydro-3-deoxy-D-arabino-heptonate 7-phosphate + Orthophosphate (R01826, EC 2.5.1.54). Catalysed by 3-deoxy-7-phosphoheptulonate synthase: PH4a_11660, PH4a_12305, PH4a_14330.
(2) 2-Dehydro-3-deoxy-D-arabino-heptonate 7-phosphate <=> 3-Dehydroquinate. 2-Dehydro-3-deoxy-D-arabino-heptonate 7-phosphate <=> 3-Dehydroquinate + Orthophosphate (R03083, EC 4.2.3.4). Catalysed by 3-dehydroquinate synthase: PH4a_06685.
(3) 3-Dehydroquinate <=> 3-Dehydroshikimate. 3-Dehydroquinate <=> 3-Dehydroshikimate + H2O (R03084, EC 4.2.1.10). Catalysed by 3-dehydroquinate dehydratase II: aroQ (PH4a_09575).
(4) 3-Dehydroshikimate <=> Shikimate. Shikimate + NADP+ <=> 3-Dehydroshikimate + NADPH + H+ (R02413, EC 1.1.1.25). Catalysed by shikimate dehydrogenase: PH4a_07905.
(5) Shikimate <=> Shikimate 3-phosphate. ATP + Shikimate <=> ADP + Shikimate 3-phosphate (R02412, EC 2.7.1.71). Catalysed by shikimate kinase: PH4a_06680, PH4a_11550.
(6) Shikimate 3-phosphate <=> 5-O-(1-Carboxyvinyl)-3-phosphoshikimate. Phosphoenolpyruvate + Shikimate 3-phosphate <=> Orthophosphate + 5-O-(1-Carboxyvinyl)-3-phosphoshikimate (R03460, EC 2.5.1.19). Catalysed by 3-phosphoshikimate 1-carboxyvinyltransferase: aroA (PH4a_13050).
(7) 5-O-(1-Carboxyvinyl)-3-phosphoshikimate <=> Chorismate. 5-O-(1-Carboxyvinyl)-3-phosphoshikimate <=> Chorismate + Orthophosphate (R01714, EC 4.2.3.5). Catalysed by chorismate synthase: PH4a_00775.

Reaction sequence 24:
(1) D-Erythrose 4-phosphate <=> 4-Phospho-D-erythronate. D-Erythrose 4-phosphate + NAD+ + H2O <=> 4-Phospho-D-erythronate + NADH + H+ (R01825, EC 1.2.1.72). Catalysed by D-erythrose 4-phosphate dehydrogenase: PH4a_11135.
(2) 4-Phospho-D-erythronate <=> 2-Oxo-3-hydroxy-4-phosphobutanoate. 4-Phospho-D-erythronate + NAD+ <=> 2-Oxo-3-hydroxy-4-phosphobutanoate + NADH + H+ (R04210, EC 1.1.1.290). Catalysed by erythronate-4-phosphate dehydrogenase: PH4a_00715.
(3) 2-Oxo-3-hydroxy-4-phosphobutanoate <=> O-Phospho-4-hydroxy-L-threonine. O-Phospho-4-hydroxy-L-threonine + 2-Oxoglutarate <=> 2-Oxo-3-hydroxy-4-phosphobutanoate + L-Glutamate (R05085, EC 2.6.1.52). Catalysed by phosphoserine aminotransferase: PH4a_13045.
(4) O-Phospho-4-hydroxy-L-threonine <=> 2-Amino-3-oxo-4-phosphonooxybutyrate. O-Phospho-4-hydroxy-L-threonine + NAD+ <=> 2-Amino-3-oxo-4-phosphonooxybutyrate + NADH + H+ (R05681, EC 1.1.1.262). Catalysed by 4-hydroxythreonine-4-phosphate dehydrogenase: pdxA (PH4a_03910).
(5) 2-Amino-3-oxo-4-phosphonooxybutyrate <=> 3-Amino-2-oxopropyl phosphate. 2-Amino-3-oxo-4-phosphonooxybutyrate <=> 3-Amino-2-oxopropyl phosphate + CO2 (R07406, EC 1.1.1.262). Catalysed by 4-hydroxythreonine-4-phosphate dehydrogenase: pdxA.
(6) 3-Amino-2-oxopropyl phosphate <=> Pyridoxine phosphate. 3-Amino-2-oxopropyl phosphate + 1-Deoxy-D-xylulose 5-phosphate <=> Pyridoxine phosphate + Orthophosphate + 2 H2O (R05838, EC 2.6.99.2). Catalysed by pyridoxine 5-phosphate synthase: PH4a_01655.
(7) Pyridoxine phosphate <=> Pyridoxal phosphate. Pyridoxine phosphate + Oxygen <=> Hydrogen peroxide + Pyridoxal phosphate (R00278, EC 1.4.3.5). Catalysed by pyridoxamine 5'-phosphate oxidase: pdxH (PH4a_14515).

Reaction sequence 25:
(1) D-Fructose 6-phosphate <=> D-Glucosamine 6-phosphate. L-Glutamine + D-Fructose 6-phosphate <=> L-Glutamate + D-Glucosamine 6-phosphate (R00768, EC 2.6.1.16). Catalysed by glutamine---fructose-6-phosphate transaminase (isomerizing): glmS (PH4a_06870).
(2) D-Glucosamine 6-phosphate <=> alpha-D-Glucosamine 1-phosphate. alpha-D-Glucosamine 1-phosphate <=> D-Glucosamine 6-phosphate (R02060, EC 5.4.2.10). Catalysed by phosphoglucosamine mutase: PH4a_08520.
(3) alpha-D-Glucosamine 1-phosphate <=> N-Acetyl-alpha-D-glucosamine 1-phosphate. Acetyl-CoA + alpha-D-Glucosamine 1-phosphate <=> CoA + N-Acetyl-alpha-D-glucosamine 1-phosphate (R05332, EC 2.3.1.157). Catalysed by bifunctional UDP-N-acetylglucosamine pyrophosphorylase / glucosamine-1-phosphate N-acetyltransferase: glmU (PH4a_06865).
(4) N-Acetyl-alpha-D-glucosamine 1-phosphate <=> UDP-N-acetyl-alpha-D-glucosamine. UTP + N-Acetyl-alpha-D-glucosamine 1-phosphate <=> Diphosphate + UDP-N-acetyl-alpha-D-glucosamine (R00416, EC 2.7.7.23). Catalysed by bifunctional UDP-N-acetylglucosamine pyrophosphorylase / glucosamine-1-phosphate N-acetyltransferase: glmU.
(5) UDP-N-acetyl-alpha-D-glucosamine <=> UDP-N-acetyl-3-(1-carboxyvinyl)-D-glucosamine. Phosphoenolpyruvate + UDP-N-acetyl-alpha-D-glucosamine <=> UDP-N-acetyl-3-(1-carboxyvinyl)-D-glucosamine + Orthophosphate (R00660, EC 2.5.1.7). Catalysed by UDP-N-acetylglucosamine 1-carboxyvinyltransferase: murA (PH4a_09735).
(6) UDP-N-acetyl-3-(1-carboxyvinyl)-D-glucosamine <=> UDP-N-acetylmuramate. UDP-N-acetylmuramate + NAD+ <=> UDP-N-acetyl-3-(1-carboxyvinyl)-D-glucosamine + NADH + H+ (R03191, EC 1.3.1.98). Catalysed by UDP-N-acetylmuramate dehydrogenase: murB (PH4a_07665). Alternatively: UDP-N-acetylmuramate + NADP+ <=> UDP-N-acetyl-3-(1-carboxyvinyl)-D-glucosamine + NADPH + H+ (R03192, EC 1.3.1.98). Catalysed by UDP-N-acetylmuramate dehydrogenase: murB.

Reaction sequence 26:
(1) Chorismate <=> Anthranilate. Chorismate + Ammonia <=> Anthranilate + Pyruvate + H2O (R00985, EC 4.1.3.27). Catalysed by anthranilate synthase component I: PH4a_14795; anthranilate synthase component II: PH4a_14790. Alternatively: Chorismate + L-Glutamine <=> Anthranilate + Pyruvate + L-Glutamate (R00986, EC 4.1.3.27). Catalysed by anthranilate synthase component I: PH4a_14795; anthranilate synthase component II: PH4a_14790.
(2) Anthranilate <=> N-(5-Phospho-D-ribosyl)anthranilate. N-(5-Phospho-D-ribosyl)anthranilate + Diphosphate <=> Anthranilate + 5-Phospho-alpha-D-ribose 1-diphosphate (R01073, EC 2.4.2.18). Catalysed by anthranilate phosphoribosyltransferase: trpD (PH4a_14785).
(3) N-(5-Phospho-D-ribosyl)anthranilate <=> 1-(2-Carboxyphenylamino)-1-deoxy-D-ribulose 5-phosphate (R03509, EC 5.3.1.24). Catalysed by indole-3-glycerol phosphate synthase / phosphoribosylanthranilate isomerase: PH4a_14780.
(4) 1-(2-Carboxyphenylamino)-1-deoxy-D-ribulose 5-phosphate <=> Indoleglycerol phosphate. 1-(2-Carboxyphenylamino)-1-deoxy-D-ribulose 5-phosphate <=> Indoleglycerol phosphate + CO2 + H2O (R03508, EC 4.1.1.48). Catalysed by indole-3-glycerol phosphate synthase / phosphoribosylanthranilate isomerase: PH4a_14780.
(5) Indoleglycerol phosphate <=> L-Tryptophan. L-Serine + Indoleglycerol phosphate <=> L-Tryptophan + D-Glyceraldehyde 3-phosphate + H2O (R02722, EC 4.2.1.20). Catalysed by tryptophan synthase alpha chain: PH4a_14770; tryptophan synthase beta chain: trpB (PH4a_14775).

Reaction sequence 27:
(1) L-Glutamine <=> Carbamoyl phosphate. 2 ATP + L-Glutamine + HCO3- + H2O <=> 2 ADP + Orthophosphate + L-Glutamate + Carbamoyl phosphate (R00575, EC 6.3.5.5). Catalysed by carbamoyl-phosphate synthase large subunit: carB (PH4a_10125); carbamoyl-phosphate synthase small subunit: PH4a_10120.
(2) Carbamoyl phosphate <=> N-Carbamoyl-L-aspartate. Carbamoyl phosphate + L-Aspartate <=> Orthophosphate + N-Carbamoyl-L-aspartate (R01397, EC 2.1.3.2). Catalysed by aspartate carbamoyltransferase catalytic subunit: PH4a_08695; aspartate carbamoyltransferase regulatory subunit: PH4a_08690.
(3) N-Carbamoyl-L-aspartate <=> (S)-Dihydroorotate. (S)-Dihydroorotate + H2O <=> N-Carbamoyl-L-aspartate (R01993, EC 3.5.2.3). Catalysed by dihydroorotase: PH4a_00140.
(4) (S)-Dihydroorotate <=> Orotate. (S)-Dihydroorotate + Quinone <=> Orotate + Hydroquinone (R01868, EC 1.3.5.2). Catalysed by dihydroorotate dehydrogenase: PH4a_13170.
(5) Orotate + 5-Phospho-alpha-D-ribose 1-diphosphate <=> Orotidine 5'-phosphate. Orotidine 5'-phosphate + Diphosphate <=> Orotate + 5-Phospho-alpha-D-ribose 1-diphosphate (R01870, EC 2.4.2.10). Catalysed by orotate phosphoribosyltransferase: PH4a_07170.
(6) Orotidine 5'-phosphate <=> UMP. Orotidine 5'-phosphate <=> UMP + CO2 (R00965, EC 4.1.1.23). Catalysed by orotidine-5'-phosphate decarboxylase: PH4a_14895.

Reaction sequence 28:
(1) Acetyl-CoA + Oxaloacetate <=> Citrate. Reaction R00351 (gltA), as in step 1 of reaction sequence 6.
(2) Citrate <=> cis-Aconitate. Reaction R01325 (acnB, acnA), as in step 2 of reaction sequence 6.
(3) cis-Aconitate <=> Isocitrate. Reaction R01900 (acnB, acnA), as in step 2 of reaction sequence 6.
(4) Isocitrate <=> Glyoxylate. Isocitrate <=> Succinate + Glyoxylate (R00479, EC 4.1.3.1). Catalysed by isocitrate/methylisocitrate lyase: PH4a_05365.
(5) Acetyl-CoA + Glyoxylate <=> (S)-Malate. (S)-Malate + CoA <=> Acetyl-CoA + H2O + Glyoxylate (R00472, EC 2.3.3.9). Catalysed by malate synthase: PH4a_05370.
(6) (S)-Malate <=> Oxaloacetate. Reaction R00342 (PH4a_08450), as in step 10 of reaction sequence 6.

Reaction sequence 29:
(1) UDP <=> dUDP. Reaction R02018 (PH4a_00380, PH4a_11825, PH4a_00385, nrdF), as in step 7 of reaction sequence 18.
(2) dUDP <=> dUTP. Reaction R02331 (PH4a_01470), as in step 8 of reaction sequence 18.
(3) dUTP <=> dUMP. dUTP + H2O <=> dUMP + Diphosphate (R02100, EC 3.6.1.23). Catalysed by dUTP diphosphatase: PH4a_07180.
(4) dUMP <=> dTMP. dUMP + 5,10-Methylenetetrahydrofolate <=> Dihydrofolate + dTMP (R02101, EC 2.1.1.45). Catalysed by thymidylate synthase: PH4a_03845.
(5) dTMP <=> dTDP. ATP + dTMP <=> ADP + dTDP (R02094, EC 2.7.4.9). Catalysed by dTMP kinase: PH4a_13640.
(6) dTDP <=> dTTP. ATP + dTDP <=> ADP + dTTP (R02093, EC 2.7.4.6). Catalysed by nucleoside-diphosphate kinase: PH4a_01470.

Reaction sequence 30:
(1) L-Glutamate <=> N-Acetyl-L-glutamate. Acetyl-CoA + L-Glutamate <=> CoA + N-Acetyl-L-glutamate (R00259, EC 2.3.1.1). Catalysed by amino-acid N-acetyltransferase: PH4a_03800.
(2) N-Acetyl-L-glutamate <=> N-Acetyl-L-glutamate 5-phosphate. ATP + N-Acetyl-L-glutamate <=> ADP + N-Acetyl-L-glutamate 5-phosphate (R02649, EC 2.7.2.8). Catalysed by acetylglutamate kinase: argB (PH4a_07585).
(3) N-Acetyl-L-glutamate 5-phosphate <=> N-Acetyl-L-glutamate 5-semialdehyde. N-Acetyl-L-glutamate 5-semialdehyde + Orthophosphate + NADP+ <=> N-Acetyl-L-glutamate 5-phosphate + NADPH + H+ (R03443, EC 1.2.1.38). Catalysed by N-acetyl-gamma-glutamyl-phosphate reductase: PH4a_07580.
(4) N-Acetyl-L-glutamate 5-semialdehyde <=> N-Acetylornithine. N-Acetylornithine + 2-Oxoglutarate <=> N-Acetyl-L-glutamate 5-semialdehyde + L-Glutamate (R02283, EC 2.6.1.11). Catalysed by acetylornithine/N-succinyldiaminopimelate aminotransferase: PH4a_05675.
(5) N-Acetylornithine <=> L-Ornithine. N-Acetylornithine + H2O <=> Acetate + L-Ornithine (R00669, EC 3.5.1.16). Catalysed by acetylornithine deacetylase: PH4a_07575.

Reaction sequence 31:
(1) IMP <=> Xanthosine 5'-phosphate. IMP + NAD+ + H2O <=> Xanthosine 5'-phosphate + NADH + H+ (R01130, EC 1.1.1.205). Catalysed by IMP dehydrogenase: PH4a_17355.
(2) Xanthosine 5'-phosphate <=> GMP. ATP + Xanthosine 5'-phosphate + Ammonia <=> AMP + Diphosphate + GMP (R01230, EC 6.3.5.2). Catalysed by GMP synthase (glutamine-hydrolysing): guaA (PH4a_17350). Alternatively: ATP + Xanthosine 5'-phosphate + L-Glutamine + H2O <=> AMP + Diphosphate + GMP + L-Glutamate (R01231, EC 6.3.5.2). Catalysed by GMP synthase (glutamine-hydrolysing): guaA.
(3) GMP <=> GDP. ATP + GMP <=> ADP + GDP (R00332, EC 2.7.4.8). Catalysed by guanylate kinase: PH4a_05885.
(4) GDP <=> GTP. ATP + GDP <=> ADP + GTP (R00330, EC 2.7.4.6). Catalysed by nucleoside-diphosphate kinase: PH4a_01470.

Reaction sequence 32:
(1) UMP <=> UDP. ATP + UMP <=> ADP + UDP (R00158, EC 2.7.4.22). Catalysed by uridylate kinase: PH4a_03665.
(2) UDP <=> UTP. ATP + UDP <=> ADP + UTP (R00156, EC 2.7.4.6). Catalysed by nucleoside-diphosphate kinase: PH4a_01470.
(3) UTP <=> CTP. ATP + UTP + Ammonia <=> ADP + Orthophosphate + CTP (R00571, EC 6.3.4.2). Catalysed by CTP synthase: pyrG (PH4a_11065). Alternatively: ATP + UTP + L-Glutamine + H2O <=> ADP + Orthophosphate + CTP + L-Glutamate (R00573, EC 6.3.4.2). Catalysed by CTP synthase: pyrG.
(4) CTP <=> CDP. ATP + CDP <=> ADP + CTP (R00570, EC 2.7.4.6). Catalysed by nucleoside-diphosphate kinase: PH4a_01470.

Reaction sequence 33:
(1) Sedoheptulose 7-phosphate <=> D-glycero-beta-D-manno-Heptose 7-phosphate (R05645, EC 5.3.1.28). Catalysed by D-sedoheptulose 7-phosphate isomerase: gmhA (PH4a_11455).
(2) D-glycero-beta-D-manno-Heptose 7-phosphate <=> D-glycero-beta-D-manno-Heptose 1,7-bisphosphate. ATP + D-glycero-beta-D-manno-Heptose 7-phosphate <=> ADP + D-glycero-beta-D-manno-Heptose 1,7-bisphosphate (R05646, EC 2.7.1.167). Catalysed by D-beta-D-heptose 7-phosphate kinase / D-beta-D-heptose 1-phosphate adenosyltransferase: PH4a_04030.
(3) D-glycero-beta-D-manno-Heptose 1,7-bisphosphate <=> D-glycero-beta-D-manno-Heptose 1-phosphate. D-glycero-beta-D-manno-Heptose 1,7-bisphosphate + H2O <=> D-glycero-beta-D-manno-Heptose 1-phosphate + Orthophosphate (R05647, EC 3.1.3.82). Catalysed by D-glycero-D-manno-heptose 1,7-bisphosphate phosphatase: PH4a_03545.
(4) D-glycero-beta-D-manno-Heptose 1-phosphate <=> ADP-D-glycero-beta-D-manno-heptose. ATP + D-glycero-beta-D-manno-Heptose 1-phosphate <=> Diphosphate + ADP-D-glycero-beta-D-manno-heptose (R05644, EC 2.7.7.70). Catalysed by D-beta-D-heptose 7-phosphate kinase / D-beta-D-heptose 1-phosphate adenosyltransferase: PH4a_04030.
(5) ADP-D-glycero-beta-D-manno-heptose <=> ADP-L-glycero-beta-D-manno-heptose (R05176, EC 5.1.3.20). Catalysed by ADP-L-glycero-D-manno-heptose 6-epimerase: PH4a_07290.

Reaction sequence 34:
(1) L-Valine <=> 3-Methyl-2-oxobutanoic acid. Reaction R01214 (PH4a_07980), as in step 5 of reaction sequence 7.
(2) 3-Methyl-2-oxobutanoic acid <=> 2-Dehydropantoate. 5,10-Methylenetetrahydrofolate + 3-Methyl-2-oxobutanoic acid + H2O <=> Tetrahydrofolate + 2-Dehydropantoate (R01226, EC 2.1.2.11). Catalysed by 3-methyl-2-oxobutanoate hydroxymethyltransferase: panB (PH4a_10980).
(3) 2-Dehydropantoate <=> (R)-Pantoate. (R)-Pantoate + NADP+ <=> 2-Dehydropantoate + NADPH + H+ (R02472, EC 1.1.1.169). Catalysed by 2-dehydropantoate 2-reductase: PH4a_10495.
(4) New starting compound: L-Aspartate <=> beta-Alanine. L-Aspartate <=> beta-Alanine + CO2 (R00489, EC 4.1.1.11, 4.1.1.15). Catalysed by aspartate 1-decarboxylase: panD (PH4a_10970); glutamate decarboxylase: PH4a_06555.
(5) (R)-Pantoate + beta-Alanine <=> Pantothenate. ATP + (R)-Pantoate + beta-Alanine <=> AMP + Diphosphate + Pantothenate (R02473, EC 6.3.2.1). Catalysed by pantoate--beta-alanine ligase: PH4a_10975.

Reaction sequence 35:
(1) Pantothenate <=> D-4'-Phosphopantothenate. ATP + Pantothenate <=> ADP + D-4'-Phosphopantothenate (R03018, EC 2.7.1.33). Catalysed by type I pantothenate kinase: PH4a_07675.
(2) D-4'-Phosphopantothenate <=> (R)-4'-Phosphopantothenoyl-L-cysteine. CTP + D-4'-Phosphopantothenate + L-Cysteine <=> CMP + Diphosphate + (R)-4'-Phosphopantothenoyl-L-cysteine (R04231, EC 6.3.2.5). Catalysed by phosphopantothenoylcysteine decarboxylase / phosphopantothenate---cysteine ligase: coaBC (PH4a_07185).
(3) (R)-4'-Phosphopantothenoyl-L-cysteine <=> Pantetheine 4'-phosphate. (R)-4'-Phosphopantothenoyl-L-cysteine <=> Pantetheine 4'-phosphate + CO2 (R03269, EC 4.1.1.36). Catalysed by phosphopantothenoylcysteine decarboxylase / phosphopantothenate---cysteine ligase: coaBC.
(4) Pantetheine 4'-phosphate <=> Dephospho-CoA. ATP + Pantetheine 4'-phosphate <=> Diphosphate + Dephospho-CoA (R03035, EC 2.7.7.3). Catalysed by pantetheine-phosphate adenylyltransferase: PH4a_07240.
(5) Dephospho-CoA <=> CoA. ATP + Dephospho-CoA <=> ADP + CoA (R00130, EC 2.7.1.24). Catalysed by dephospho-CoA kinase: PH4a_02225.

Reaction sequence 36:
(1) Pimeloyl-[acyl-carrier protein] <=> 8-Amino-7-oxononanoate. Pimeloyl-[acyl-carrier protein] + L-Alanine <=> 8-Amino-7-oxononanoate + Acyl-carrier protein + CO2 (R10124, EC 2.3.1.47). Catalysed by 8-amino-7-oxononanoate synthase: bioF (PH4a_12450).
(2) New starting compound: Pimeloyl-CoA <=> 8-Amino-7-oxononanoate. Pimeloyl-CoA + L-Alanine <=> 8-Amino-7-oxononanoate + CoA + CO2 (R03210, EC 2.3.1.47). Catalysed by 8-amino-7-oxononanoate synthase: bioF.
(3) 8-Amino-7-oxononanoate <=> 7,8-Diaminononanoate. S-Adenosyl-L-methionine + 8-Amino-7-oxononanoate <=> S-Adenosyl-4-methylthio-2-oxobutanoate + 7,8-Diaminononanoate (R03231, EC 2.6.1.62). Catalysed by adenosylmethionine---8-amino-7-oxononanoate aminotransferase: PH4a_12440.
(4) 7,8-Diaminononanoate <=> Dethiobiotin. ATP + 7,8-Diaminononanoate + CO2 <=> ADP + Orthophosphate + Dethiobiotin (R03182, EC 6.3.3.3). Catalysed by dethiobiotin synthetase: bioD (PH4a_12460), PH4a_15025.
(5) Dethiobiotin <=> Biotin. Dethiobiotin + Sulfur donor + 2 S-Adenosyl-L-methionine + 2 e- + 2 H+ <=> Biotin + 2 L-Methionine + 2 5'-Deoxyadenosine (R01078, EC 2.8.1.6). Catalysed by biotin synthase: PH4a_12445.

Reaction sequence 37:
(1) GTP <=> (8S)-3',8-Cyclo-7,8-dihydroguanosine 5'-triphosphate. GTP + S-Adenosyl-L-methionine + Reduced acceptor <=> (8S)-3',8-Cyclo-7,8-dihydroguanosine 5'-triphosphate + 5'-Deoxyadenosine + L-Methionine + Acceptor (R09394, EC 4.1.99.22). Catalysed by GTP 3',8-cyclase: PH4a_12480.
(2) (8S)-3',8-Cyclo-7,8-dihydroguanosine 5'-triphosphate <=> Precursor Z. (8S)-3',8-Cyclo-7,8-dihydroguanosine 5'-triphosphate + H2O <=> Precursor Z + Diphosphate (R11372, EC 4.6.1.17). Catalysed by cyclic pyranopterin monophosphate synthase: moaC (PH4a_12485).
(3) Precursor Z <=> Molybdopterin. Precursor Z + 2 Thiocarboxy-[sulfur-carrier protein] <=> Molybdopterin + 2 Sulfur-carrier protein (R09395, EC 2.8.1.12). Catalysed by molybdopterin synthase catalytic subunit: PH4a_12495.
(4) Molybdopterin <=> Adenylated molybdopterin. ATP + Molybdopterin <=> Diphosphate + Adenylated molybdopterin (R09726, EC 2.7.7.75). Catalysed by molybdopterin adenylyltransferase: PH4a_10055.
(5) Adenylated molybdopterin <=> Molybdoenzyme molybdenum cofactor. Adenylated molybdopterin + Molybdate <=> Molybdoenzyme molybdenum cofactor + AMP + H2O (R09735, EC 2.10.1.1). Catalysed by molybdopterin molybdotransferase: PH4a_12650.

Reaction sequence 38:
(1) IMP <=> N6-(1,2-Dicarboxyethyl)-AMP. GTP + IMP + L-Aspartate <=> GDP + Orthophosphate + N6-(1,2-Dicarboxyethyl)-AMP (R01135, EC 6.3.4.4). Catalysed by adenylosuccinate synthase: PH4a_08315.
(2) N6-(1,2-Dicarboxyethyl)-AMP <=> AMP. N6-(1,2-Dicarboxyethyl)-AMP <=> Fumarate + AMP (R01083, EC 4.3.2.2). Catalysed by adenylosuccinate lyase: PH4a_06495, PH4a_13750.
(3) AMP <=> ADP. ATP + AMP <=> 2 ADP (R00127, EC 2.7.4.3). Catalysed by adenylate kinase: PH4a_03225.
(4) ADP <=> ATP. ATP + NDP <=> ADP + Nucleoside triphosphate (R00331, EC 2.7.4.6). Catalysed by nucleoside-diphosphate kinase: PH4a_01470.

Reaction sequence 39:
(1) D-Ribulose 5-phosphate <=> D-Arabinose 5-phosphate. D-Arabinose 5-phosphate <=> D-Ribulose 5-phosphate (R01530, EC 5.3.1.13). Catalysed by arabinose-5-phosphate isomerase: PH4a_09695.
(2) D-Arabinose 5-phosphate <=> 3-Deoxy-D-manno-octulosonate 8-phosphate. 3-Deoxy-D-manno-octulosonate 8-phosphate + Orthophosphate <=> Phosphoenolpyruvate + D-Arabinose 5-phosphate + H2O (R03254, EC 2.5.1.55). Catalysed by 2-dehydro-3-deoxyphosphooctonate aldolase (KDO 8-P synthase): PH4a_16335.

This pathway is Metabolic pathways - Proteus hauseri.
KEGG pathway phau01100
